AGORA2 Helicobacter pylori UM034: Flavonoid, isoflavonoid, and polyphenol metabolism
Organism: Helicobacter pylori UM034
13 reactions and 8 genes.
Reactions are grouped by the subsystem they have in other AGORA2 strains.

- gamma-Coniceine + Nicotinamide adenine dinucleotide phosphate - reduced <-> Coniine + Nicotinamide adenine dinucleotide phosphate in the cytoplasm. Gamma-Coniceine reductase, encoded by WP_024116521.1.
- Caffeoyl-CoA + Pelargonidin 3,5-di-beta-D-glucoside <-> Coenzyme A + proton + Pelargonidin 3-glucoside 5-caffeoylglucoside in the cytoplasm. hydroxycinnamoyl-CoA:anthocyanidin 3,5-diglucoside 5-O-glucoside-6-O-hydroxycinnamoyltransferase, encoded by H267_RS0106775.
- Caffeoyl-CoA + Delphinidin 3,5-diglucoside <-> Coenzyme A + Delphinidin 3-glucoside 5-caffoyl-glucoside + proton in the cytoplasm. hydroxycinnamoyl-CoA:anthocyanidin 3,5-diglucoside 5-O-glucoside-6-O-hydroxycinnamoyltransferase, encoded by H267_RS0106775.
- 4-coumaroyl-CoA(4-) + Pelargonidin 3,5-di-beta-D-glucoside <-> Pelargonidin 3-O-beta-D-glucoside 5-O-(6-coumaroyl-beta-D-glucoside) + Coenzyme A in the cytoplasm. hydroxycinnamoyl-CoA:anthocyanidin 3,5-diglucoside 5-O-glucoside-6-O-hydroxycinnamoyltransferase, encoded by H267_RS0106775.
- 4-coumaroyl-CoA(4-) + Delphinidin 3,5-diglucoside <-> Delphinidin 3-O-beta-D-glucoside 5-O-(6-coumaroyl-beta-D-glucoside) + Coenzyme A in the cytoplasm. hydroxycinnamoyl-CoA:anthocyanidin 3,5-diglucoside 5-O-glucoside-6-O-hydroxycinnamoyltransferase, encoded by H267_RS0106775.
- Caffeoyl-CoA + Cyanin <-> Cyanidin 3-glucoside 5-caffeoylglucoside + Coenzyme A + proton in the cytoplasm. hydroxycinnamoyl-CoA:anthocyanidin 3,5-diglucoside 5-O-glucoside-6-O-hydroxycinnamoyltransferase, encoded by H267_RS0106775.
- 4-coumaroyl-CoA(4-) + Cyanin <-> Cyanidin 3-O-beta-D-glucoside 5-O-(6-coumaroyl-beta-D-glucoside) + Coenzyme A in the cytoplasm. hydroxycinnamoyl-CoA:anthocyanidin 3,5-diglucoside 5-O-glucoside-6-O-hydroxycinnamoyltransferase, encoded by H267_RS0106775.
- anthranilate + Malonyl-CoA <-> Coenzyme A + N-Malonylanthranilate in the cytoplasm. Malonyl-CoA:anthranilate N-malonyltransferase, encoded by H267_RS0104855.
- 16-Methoxy-2,3-dihydro-3-hydroxytabersonine + S-Adenosyl-L-methionine <-> S-Adenosyl-L-homocysteine + Deacetoxyvindoline + proton in the cytoplasm. S-adenosyl-L-methionine:16-methoxy-2,3-dihydro-3-hydroxytabersonine N-methyltransferase, encoded by WP_024116598.1 or H267_RS0101850.
- S-Adenosyl-L-methionine + Apigenin <-> Acacetin + S-Adenosyl-L-homocysteine + proton in the cytoplasm. S-Adenosyl-L-methionine:5,7,4-trihydroxyflavone 4-O-methyltransferase, encoded by H267_RS0105965.
- Nicotinamide adenine dinucleotide + (R)-Mandelate <-> Benzoylformate + proton + Nicotinamide adenine dinucleotide - reduced in the cytoplasm. (R)-mandelate:NAD+ 2-oxidoreductase, encoded by WP_024117359.1 or H267_RS0107255.
- Water + Nicotinamide adenine dinucleotide + (R)-(+)-Citronellal <-> Citronellate + 2 proton + Nicotinamide adenine dinucleotide - reduced in the cytoplasm. (R)-(+)-Citronellal:NAD+ Oxidoreductase, encoded by WP_024117359.1 or H267_RS0107255.
- Water + Nicotinamide adenine dinucleotide + (S)-3,7-Dimethyloct-6-enal <-> Citronellate + 2 proton + Nicotinamide adenine dinucleotide - reduced in the cytoplasm. (S)-(-)-Citronellal:NAD+ Oxidoreductase, encoded by H267_RS0107255 or WP_024117359.1.

Genes: WP_024116521.1, H267_RS0106775, H267_RS0104855, WP_024116598.1, H267_RS0101850, WP_024117359.1, H267_RS0107255, H267_RS0105965